GCA_023347275.1 (dienerlab/2026_strain_course): staphylopine biosynthesis
Organism: an organism or community that the file does not name
5 reactions and 1 gene.

- L-Glutamine <=> D-Glutamine in the cytosol. glutamine racemase (EC 5.1.1.10, 5.1.1.1), encoded by CP094468_1_2288. KEGG R00579; MetaNetX MNXR106589.
- L-Serine <=> D-Serine in the cytosol. serine racemase (EC 5.1.1.10, 5.1.1.1), encoded by CP094468_1_2288. KEGG R00589; MetaNetX MNXR104348.
- Ornithine <=> D-Ornithine in the cytosol. ornithine racemase (EC 5.1.1.10, 5.1.1.1), encoded by CP094468_1_2288. KEGG R00672; MetaNetX MNXR106636.
- L-Cysteine <=> D-Cysteine in the cytosol. 2-Amino-3-mercaptopropionic acid racemase (EC 5.1.1.10, 5.1.1.1), encoded by CP094468_1_2288. KEGG R00903; MetaNetX MNXR106740.
- L-Amino acid <=> D-Amino acid in the cytosol. amino-acid racemase (EC 5.1.1.10, 5.1.1.1), encoded by CP094468_1_2288. KEGG R01265; MetaNetX MNXR106895.